One subsystem of bin2_IDBA_re-assembly_contigs.fa_assembly.RAST.mdl (vicru93/Community-scale-metabolic-modelling-in-AD), a genome-scale metabolic model of an organism or community that the file does not name: 14 reactions and 22 genes.
The model file names no subsystems; reactions are grouped by the subsystem or pathway that their identifiers have in BiGG, VMH, KEGG or MetaCyc, so a group may be only a fragment of its pathway.

reaction | equation | compartment | EC | gene rule | PMID
(R)-2,3-Dihydroxy-3-methylpentanoate:NADP+ oxidoreductase (isomerizing) | NADP + 2,3-Dihydroxy-3-methylvalerate ⇌ NADPH + H+ + (R)-3-Hydroxy-3-methyl-2-oxopentanoate | cytosol | 1.1.1.86 | bin2_IDBA_re-assembly_contigs.fa_assembly.RAST.CDS.2920 or (bin2_IDBA_re-assembly_contigs.fa_assembly.RAST.CDS.2920 and bin2_IDBA_re-assembly_contigs.fa_assembly.RAST.CDS.2920_mRNA) | -
(S)-2-Aceto-2-hydroxybutanoate:NADP+ oxidoreductase (isomerizing) | 2-Aceto-2-hydroxybutanoate ⇌ (R)-3-Hydroxy-3-methyl-2-oxopentanoate | cytosol | 1.1.1.86, 5.4.99.3 | bin2_IDBA_re-assembly_contigs.fa_assembly.RAST.CDS.2920 or (bin2_IDBA_re-assembly_contigs.fa_assembly.RAST.CDS.2920 and bin2_IDBA_re-assembly_contigs.fa_assembly.RAST.CDS.2920_mRNA) | -
3-Isopropylmalate hydro-lyase | 3-Isopropylmalate ⇌ H2O + 2-Isopropylmaleate | cytosol | 4.2.1.33 | bin2_IDBA_re-assembly_contigs.fa_assembly.RAST.CDS.285_mRNA and bin2_IDBA_re-assembly_contigs.fa_assembly.RAST.CDS.285 | -
2-Isopropylmalate hydro-lyase | 2-Isopropylmalate ⇌ H2O + 2-Isopropylmaleate | cytosol | 4.2.1.33 | bin2_IDBA_re-assembly_contigs.fa_assembly.RAST.CDS.285_mRNA and bin2_IDBA_re-assembly_contigs.fa_assembly.RAST.CDS.285 | -
3-Isopropylmalate:NAD+ oxidoreductase | NAD + 3-Isopropylmalate ⇌ NADH + H+ + 2-isopropyl-3-oxosuccinate | cytosol | 1.1.1.85 | bin2_IDBA_re-assembly_contigs.fa_assembly.RAST.CDS.1069 and bin2_IDBA_re-assembly_contigs.fa_assembly.RAST.CDS.1069_mRNA | -
2-Oxo-4-methyl-3-carboxypentanoate decarboxylation | H+ + 2-isopropyl-3-oxosuccinate → CO2 + 4MOP | cytosol | - | - | -
(R)-2,3-Dihydroxy-3-methylpentanoate hydro-lyase | 2,3-Dihydroxy-3-methylvalerate → H2O + 3MOP | cytosol | 4.2.1.9 | bin2_IDBA_re-assembly_contigs.fa_assembly.RAST.CDS.2367 and bin2_IDBA_re-assembly_contigs.fa_assembly.RAST.CDS.377_mRNA and bin2_IDBA_re-assembly_contigs.fa_assembly.RAST.CDS.377 and bin2_IDBA_re-assembly_contigs.fa_assembly.RAST.CDS.2367_mRNA | -
(2R,3S)-3-methylmalate:NAD+ oxidoreductase | NADH + CO2 + 2-Oxobutyrate ⇌ NAD + D-erythro-3-Methylmalate | cytosol | 1.1.1.85 | bin2_IDBA_re-assembly_contigs.fa_assembly.RAST.CDS.1069 and bin2_IDBA_re-assembly_contigs.fa_assembly.RAST.CDS.1069_mRNA | -
(R)-2,3-Dihydroxy-3-methylbutanoate:NADP+ oxidoreductase (isomerizing) | NADP + 2,3-Dihydroxy-isovalerate ⇌ NADPH + H+ + 2-Oxo-3-hydroxyisovalerate | cytosol | 1.1.1.86 | bin2_IDBA_re-assembly_contigs.fa_assembly.RAST.CDS.2920 or (bin2_IDBA_re-assembly_contigs.fa_assembly.RAST.CDS.2920 and bin2_IDBA_re-assembly_contigs.fa_assembly.RAST.CDS.2920_mRNA) | -
rxn05109 | H2O + Pyruvate + Acetyl-CoA → CoA + H+ + D-Citramalate | cytosol | 2.3.1.182 | bin2_IDBA_re-assembly_contigs.fa_assembly.RAST.CDS.3005 and bin2_IDBA_re-assembly_contigs.fa_assembly.RAST.CDS.3005_mRNA | -
pyruvate:2-oxobutanoate acetaldehydetransferase (decarboxylating) | Pyruvate + H+ + 2-Oxobutyrate → CO2 + 2-Aceto-2-hydroxybutanoate | cytosol | 2.2.1.6 | bin2_IDBA_re-assembly_contigs.fa_assembly.RAST.CDS.2922_mRNA and bin2_IDBA_re-assembly_contigs.fa_assembly.RAST.CDS.376_mRNA and bin2_IDBA_re-assembly_contigs.fa_assembly.RAST.CDS.376 and bin2_IDBA_re-assembly_contigs.fa_assembly.RAST.CDS.2921 and bin2_IDBA_re-assembly_contigs.fa_assembly.RAST.CDS.2922 and bin2_IDBA_re-assembly_contigs.fa_assembly.RAST.CDS.2921_mRNA | -
pyruvate:pyruvate acetaldehydetransferase (decarboxylating) | 2 Pyruvate + H+ → CO2 + (2S)-2-hydroxy-2-methyl-3-oxobutanoate | cytosol | 2.2.1.6, 4.1.3.18 | bin2_IDBA_re-assembly_contigs.fa_assembly.RAST.CDS.2922_mRNA and bin2_IDBA_re-assembly_contigs.fa_assembly.RAST.CDS.376_mRNA and bin2_IDBA_re-assembly_contigs.fa_assembly.RAST.CDS.376 and bin2_IDBA_re-assembly_contigs.fa_assembly.RAST.CDS.2921 and bin2_IDBA_re-assembly_contigs.fa_assembly.RAST.CDS.2922 and bin2_IDBA_re-assembly_contigs.fa_assembly.RAST.CDS.2921_mRNA | -
(R)-2,3-Dihydroxy-3-methylbutanoate hydro-lyase | (2R)-2,3-dihydroxy-3-methylbutanoate → H2O + 3-Methyl-2-oxobutanoate | cytosol | 4.2.1.9 | bin2_IDBA_re-assembly_contigs.fa_assembly.RAST.CDS.2367 and bin2_IDBA_re-assembly_contigs.fa_assembly.RAST.CDS.377_mRNA and bin2_IDBA_re-assembly_contigs.fa_assembly.RAST.CDS.377 and bin2_IDBA_re-assembly_contigs.fa_assembly.RAST.CDS.2367_mRNA | -
acetyl-CoA:3-methyl-2-oxobutanoate C-acetyltransferase (thioester-hydrolysing, carboxymethyl-forming) | H2O + Acetyl-CoA + 3-Methyl-2-oxobutanoate → CoA + H+ + 2-Isopropylmalate | cytosol | 2.3.3.13, 4.1.3.12 | bin2_IDBA_re-assembly_contigs.fa_assembly.RAST.CDS.3006 and bin2_IDBA_re-assembly_contigs.fa_assembly.RAST.CDS.3006_mRNA and bin2_IDBA_re-assembly_contigs.fa_assembly.RAST.CDS.2919_mRNA and bin2_IDBA_re-assembly_contigs.fa_assembly.RAST.CDS.2919 | -

Genes: bin2_IDBA_re-assembly_contigs.fa_assembly.RAST.CDS.3006, bin2_IDBA_re-assembly_contigs.fa_assembly.RAST.CDS.3006_mRNA, bin2_IDBA_re-assembly_contigs.fa_assembly.RAST.CDS.2919_mRNA, bin2_IDBA_re-assembly_contigs.fa_assembly.RAST.CDS.2919, bin2_IDBA_re-assembly_contigs.fa_assembly.RAST.CDS.2920, bin2_IDBA_re-assembly_contigs.fa_assembly.RAST.CDS.2920_mRNA, bin2_IDBA_re-assembly_contigs.fa_assembly.RAST.CDS.285_mRNA, bin2_IDBA_re-assembly_contigs.fa_assembly.RAST.CDS.285, bin2_IDBA_re-assembly_contigs.fa_assembly.RAST.CDS.1069, bin2_IDBA_re-assembly_contigs.fa_assembly.RAST.CDS.1069_mRNA, bin2_IDBA_re-assembly_contigs.fa_assembly.RAST.CDS.2367, bin2_IDBA_re-assembly_contigs.fa_assembly.RAST.CDS.377_mRNA, bin2_IDBA_re-assembly_contigs.fa_assembly.RAST.CDS.377, bin2_IDBA_re-assembly_contigs.fa_assembly.RAST.CDS.2367_mRNA, bin2_IDBA_re-assembly_contigs.fa_assembly.RAST.CDS.3005, bin2_IDBA_re-assembly_contigs.fa_assembly.RAST.CDS.3005_mRNA, bin2_IDBA_re-assembly_contigs.fa_assembly.RAST.CDS.2922_mRNA, bin2_IDBA_re-assembly_contigs.fa_assembly.RAST.CDS.376_mRNA, bin2_IDBA_re-assembly_contigs.fa_assembly.RAST.CDS.376, bin2_IDBA_re-assembly_contigs.fa_assembly.RAST.CDS.2921, bin2_IDBA_re-assembly_contigs.fa_assembly.RAST.CDS.2922, bin2_IDBA_re-assembly_contigs.fa_assembly.RAST.CDS.2921_mRNA

Subsystem: Valine, leucine and isoleucine biosynthesis